One subsystem of CP022560 (sDiegoMart/coralme), a genome-scale metabolic model of an organism or community that the file does not name: 117 reactions and 19 genes.
The model file names no subsystems; reactions are grouped by the subsystem or pathway that their identifiers have in BiGG, VMH, KEGG or MetaCyc, so a group may be only a fragment of its pathway.

reaction | equation | compartment | EC | gene rule | PMID
Acyl-(acyl carrier protein):phosphate acyltransferase (C12:0) | Phosphate + H+ + Dodecanoyl-ACP (n-C12:0ACP) → Acyl carrier protein + Dodecanoly-phosphate (n-C12:0) | cytosol | 2.3.1.15 | G_PA14_25670 [CHR26_00175] and G_PA14_25640 [CHR26_00190] | -
Acyl-phosphate:glycerol-3-phosphate acyltransferase (C12:0) | Dodecanoly-phosphate (n-C12:0) + Glycerol 3-phosphate → Phosphate + H+ + 1-dodecanoyl-sn-glycerol 3-phosphate | cytosol | 2.3.1.15 | G_PA14_07580 [CHR26_05535] | -
1-tetradecanoyl-sn-glycerol 3-phosphate O-acyltransferase (n-C12:0) | Dodecanoyl-ACP (n-C12:0ACP) + 1-dodecanoyl-sn-glycerol 3-phosphate → Acyl carrier protein + 1,2-didodecanoyl-sn-glycerol 3-phosphate | cytosol | 2.3.1.51 | G_PA14_00060 [CHR26_07450] or G_PA14_56570 [CHR26_13080] | -
CDP-diacylglycerol synthetase (n-C12:0) | H+ + CTP + 1,2-didodecanoyl-sn-glycerol 3-phosphate → Diphosphate + CDP-1,2-didodecanoylglycerol | cytosol | 2.7.7.41 | G_PA14_17120 [CHR26_01740] | -
Phosphatidylglycerol synthase (n-C12:0) | Glycerol 3-phosphate + CDP-1,2-didodecanoylglycerol → H+ + CMP + Phosphatidylglycerophosphate (didodecanoyl, n-C12:0) | cytosol | 2.7.8.5 | G_PA14_30670 [CHR26_18315] | -
Phosphatidylglycerol phosphate phosphatase (n-C14:0) | H2O + Phosphatidylglycerophosphate (didodecanoyl, n-C12:0) → Phosphate + Phosphatidylglycerol (didodecanoyl, n-C12:0) | cytosol | 3.1.3.27 | G_PA14_11470 [CHR26_04805] | -
Phosphatidylserine syntase (n-C12:0) | L-Serine + CDP-1,2-didodecanoylglycerol → H+ + CMP + Phosphatidylserine (didodecanoyl, n-C12:0) | cytosol | 2.7.8.8 | G_PA14_62120 [CHR26_11895] | -
Phosphatidylserine decarboxylase (n-C12:0) | H+ + Phosphatidylserine (didodecanoyl, n-C12:0) → Phosphatidylethanolamine (didodecanoyl, n-C12:0) + CO2 | cytosol | 4.1.1.65 | G_PA14_65500 [CHR26_10280] | -
Acyl-(acyl carrier protein):phosphate acyltransferase (C14:0) | Phosphate + H+ + Myristoyl-ACP (n-C14:0ACP) → Acyl carrier protein + Tetradecanoyl-phosphate (n-C14:0) | cytosol | 2.3.1.15 | G_PA14_25670 [CHR26_00175] and G_PA14_25640 [CHR26_00190] | -
Acyl-phosphate:glycerol-3-phosphate acyltransferase (C14:0) | Tetradecanoyl-phosphate (n-C14:0) + Glycerol 3-phosphate → Phosphate + H+ + 1-tetradecanoyl-sn-glycerol 3-phosphate | cytosol | 2.3.1.15 | G_PA14_07580 [CHR26_05535] | -
1-tetradecanoyl-sn-glycerol 3-phosphate O-acyltransferase (n-C14:0) | Myristoyl-ACP (n-C14:0ACP) + 1-tetradecanoyl-sn-glycerol 3-phosphate → Acyl carrier protein + 1,2-ditetradecanoyl-sn-glycerol 3-phosphate | cytosol | 2.3.1.51 | G_PA14_00060 [CHR26_07450] or G_PA14_56570 [CHR26_13080] | -
CDP-diacylglycerol synthetase (n-C14:0) | H+ + CTP + 1,2-ditetradecanoyl-sn-glycerol 3-phosphate → Diphosphate + CDP-1,2-ditetradecanoylglycerol | cytosol | 2.7.7.41 | G_PA14_17120 [CHR26_01740] | -
Phosphatidylglycerol synthase (n-C14:0) | Glycerol 3-phosphate + CDP-1,2-ditetradecanoylglycerol → H+ + CMP + Phosphatidylglycerophosphate (ditetradecanoyl, n-C14:0) | cytosol | 2.7.8.5 | G_PA14_30670 [CHR26_18315] | -
Phosphatidylserine syntase (n-C14:0) | L-Serine + CDP-1,2-ditetradecanoylglycerol → H+ + CMP + Phosphatidylserine (ditetradecanoyl, n-C14:0) | cytosol | 2.7.8.8 | G_PA14_62120 [CHR26_11895] | -
Phosphatidylserine decarboxylase (n-C14:0) | H+ + Phosphatidylserine (ditetradecanoyl, n-C14:0) → Phosphatidylethanolamine (ditetradecanoyl, n-C14:0) + CO2 | cytosol | 4.1.1.65 | G_PA14_65500 [CHR26_10280] | -
Acyl-(acyl carrier protein):phosphate acyltransferase (C14:1) | Phosphate + H+ + Cis-tetradec-7-enoyl-[acyl-carrier protein] (n-C14:1) → Acyl carrier protein + Tetradecanoyl-phosphate (n-C14:1) | cytosol | 2.3.1.15 | G_PA14_25670 [CHR26_00175] and G_PA14_25640 [CHR26_00190] | -
Acyl-phosphate:glycerol-3-phosphate acyltransferase (C14:1) | Tetradecanoyl-phosphate (n-C14:1) + Glycerol 3-phosphate → Phosphate + H+ + 1-tetradec-7-enoyl-sn-glycerol 3-phosphate | cytosol | 2.3.1.15 | G_PA14_07580 [CHR26_05535] | -
1-tetradec-7-enoyl-sn-glycerol 3-phosphate O-acyltransferase (n-C14:1) | Cis-tetradec-7-enoyl-[acyl-carrier protein] (n-C14:1) + 1-tetradec-7-enoyl-sn-glycerol 3-phosphate → Acyl carrier protein + 1,2-ditetradec-7-enoyl-sn-glycerol 3-phosphate | cytosol | 2.3.1.51 | G_PA14_00060 [CHR26_07450] or G_PA14_56570 [CHR26_13080] | -
CDP-diacylglycerol synthetase (n-C14:1) | H+ + CTP + 1,2-ditetradec-7-enoyl-sn-glycerol 3-phosphate → Diphosphate + CDP-1,2-ditetradec-7-enoylglycerol | cytosol | 2.7.7.41 | G_PA14_17120 [CHR26_01740] | -
Phosphatidylglycerol synthase (n-C14:1) | Glycerol 3-phosphate + CDP-1,2-ditetradec-7-enoylglycerol → H+ + CMP + Phosphatidylglycerophosphate (ditetradec-7-enoyl, n-C14:1) | cytosol | 2.7.8.5 | G_PA14_30670 [CHR26_18315] | -
Phosphatidylserine syntase (n-C14:1) | L-Serine + CDP-1,2-ditetradec-7-enoylglycerol → H+ + CMP + Phosphatidylserine (ditetradec-7-enoyl, n-C14:1) | cytosol | 2.7.8.8 | G_PA14_62120 [CHR26_11895] | -
Phosphatidylserine decarboxylase (n-C14:1) | H+ + Phosphatidylserine (ditetradec-7-enoyl, n-C14:1) → Phosphatidylethanolamine (ditetradec-7-enoyl, n-C14:1) + CO2 | cytosol | 4.1.1.65 | G_PA14_65500 [CHR26_10280] | -
Acyl-(acyl carrier protein):phosphate acyltransferase (C16:0) | Phosphate + H+ + Palmitoyl-ACP (n-C16:0ACP) → Acyl carrier protein + Hexadecanoyl-phosphate (n-C16:0) | cytosol | 2.3.1.15 | G_PA14_25670 [CHR26_00175] and G_PA14_25640 [CHR26_00190] | -
Acyl-phosphate:glycerol-3-phosphate acyltransferase (C16:0) | Hexadecanoyl-phosphate (n-C16:0) + Glycerol 3-phosphate → Phosphate + H+ + 1-hexadecanoyl-sn-glycerol 3-phosphate | cytosol | 2.3.1.15 | G_PA14_07580 [CHR26_05535] | -
1-hexadecanoyl-sn-glycerol 3-phosphate O-acyltransferase (n-C16:0) | Palmitoyl-ACP (n-C16:0ACP) + 1-hexadecanoyl-sn-glycerol 3-phosphate → Acyl carrier protein + 1,2-dihexadecanoyl-sn-glycerol 3-phosphate | cytosol | 2.3.1.51 | G_PA14_00060 [CHR26_07450] or G_PA14_56570 [CHR26_13080] | -
CDP-diacylglycerol synthetase (n-C16:0) | H+ + CTP + 1,2-dihexadecanoyl-sn-glycerol 3-phosphate → Diphosphate + CDP-1,2-dihexadecanoylglycerol | cytosol | 2.7.7.41 | G_PA14_17120 [CHR26_01740] | -
Phosphatidylglycerol synthase (n-C16:0) | Glycerol 3-phosphate + CDP-1,2-dihexadecanoylglycerol → H+ + CMP + Phosphatidylglycerophosphate (dihexadecanoyl, n-C16:0) | cytosol | 2.7.8.5 | G_PA14_30670 [CHR26_18315] | -
Phosphatidylglycerol phosphate phosphatase (n-C16:0) | H2O + Phosphatidylglycerophosphate (dihexadecanoyl, n-C16:0) → Phosphate + Phosphatidylglycerol (dihexadecanoyl, n-C16:0) | cytosol | 3.1.3.27 | G_PA14_11470 [CHR26_04805] | -
Phosphatidylserine syntase (n-C16:0) | L-Serine + CDP-1,2-dihexadecanoylglycerol → H+ + CMP + Phosphatidylserine (dihexadecanoyl, n-C16:0) | cytosol | 2.7.8.8 | G_PA14_62120 [CHR26_11895] | -
Phosphatidylserine decarboxylase (n-C16:0) | H+ + Phosphatidylserine (dihexadecanoyl, n-C16:0) → Phosphatidylethanolamine (dihexadecanoyl, n-C16:0) + CO2 | cytosol | 4.1.1.65 | G_PA14_65500 [CHR26_10280] | -
Acyl-(acyl carrier protein):phosphate acyltransferase (C16:1) | Phosphate + H+ + Cis-hexadec-9-enoyl-[acyl-carrier protein] (n-C16:1) → Acyl carrier protein + Hexadecanoyl-phosphate (n-C16:1) | cytosol | 2.3.1.15 | G_PA14_25670 [CHR26_00175] and G_PA14_25640 [CHR26_00190] | -
Acyl-phosphate:glycerol-3-phosphate acyltransferase (C16:1) | Hexadecanoyl-phosphate (n-C16:1) + Glycerol 3-phosphate → Phosphate + H+ + 1-hexadec-9-enoyl-sn-glycerol 3-phosphate | cytosol | 2.3.1.15 | G_PA14_07580 [CHR26_05535] | -
1-hexadec-7-enoyl-sn-glycerol 3-phosphate O-acyltransferase (n-C16:1) | Cis-hexadec-9-enoyl-[acyl-carrier protein] (n-C16:1) + 1-hexadec-9-enoyl-sn-glycerol 3-phosphate → Acyl carrier protein + 1,2-dihexadec-9-enoyl-sn-glycerol 3-phosphate | cytosol | 2.3.1.51 | G_PA14_00060 [CHR26_07450] or G_PA14_56570 [CHR26_13080] | -
CDP-diacylglycerol synthetase (n-C16:1) | H+ + CTP + 1,2-dihexadec-9-enoyl-sn-glycerol 3-phosphate → Diphosphate + CDP-1,2-dihexadec-9-enoylglycerol | cytosol | 2.7.7.41 | G_PA14_17120 [CHR26_01740] | -
Phosphatidylglycerol synthase (n-C16:1) | Glycerol 3-phosphate + CDP-1,2-dihexadec-9-enoylglycerol → H+ + CMP + Phosphatidylglycerophosphate (dihexadec-9-enoyl, n-C16:1) | cytosol | 2.7.8.5 | G_PA14_30670 [CHR26_18315] | -
Phosphatidylglycerol phosphate phosphatase (n-C16:1) | H2O + Phosphatidylglycerophosphate (dihexadec-9-enoyl, n-C16:1) → Phosphate + Phosphatidylglycerol (dihexadec-9-enoyl, n-C16:1) | cytosol | 3.1.3.27 | G_PA14_11470 [CHR26_04805] | -
Phosphatidylserine syntase (n-C16:1) | L-Serine + CDP-1,2-dihexadec-9-enoylglycerol → H+ + CMP + Phosphatidylserine (dihexadec-9-enoyl, n-C16:1) | cytosol | 2.7.8.8 | G_PA14_62120 [CHR26_11895] | -
Phosphatidylserine decarboxylase (n-C16:1) | H+ + Phosphatidylserine (dihexadec-9-enoyl, n-C16:1) → Phosphatidylethanolamine (dihexadec-9enoyl, n-C16:1) + CO2 | cytosol | 4.1.1.65 | G_PA14_65500 [CHR26_10280] | -
Phosphatidate phosphatase (n-C16:1) | H2O + 1,2-dihexadec-9-enoyl-sn-glycerol 3-phosphate → Phosphate + 1,2-Diacyl-sn-glycerol (dihexadec-9-enoyl, n-C16:1) | cytosol | - | - | -
Diacylglycerol kinase (n-C16:1) | ATP + 1,2-Diacyl-sn-glycerol (dihexadec-9-enoyl, n-C16:1) → ADP + H+ + 1,2-dihexadec-9-enoyl-sn-glycerol 3-phosphate | cytosol | 2.7.1.107 | G_PA14_17675 [CHR26_01550] | -
Acyl-(acyl carrier protein):phosphate acyltransferase (C18:0) | Phosphate + H+ + Octadecanoyl-ACP (n-C18:0ACP) → Acyl carrier protein + Octadecanoyl-phosphate (n-C18:0) | cytosol | 2.3.1.15 | G_PA14_25670 [CHR26_00175] and G_PA14_25640 [CHR26_00190] | -
Acyl-phosphate:glycerol-3-phosphate acyltransferase (C18:0) | Octadecanoyl-phosphate (n-C18:0) + Glycerol 3-phosphate → Phosphate + H+ + 1-octadecanoyl-sn-glycerol 3-phosphate | cytosol | 2.3.1.15 | G_PA14_07580 [CHR26_05535] | -
1-octadecanoyl-sn-glycerol 3-phosphate O-acyltransferase (n-C18:0) | Octadecanoyl-ACP (n-C18:0ACP) + 1-octadecanoyl-sn-glycerol 3-phosphate → Acyl carrier protein + 1,2-dioctadecanoyl-sn-glycerol 3-phosphate | cytosol | 2.3.1.51 | G_PA14_00060 [CHR26_07450] or G_PA14_56570 [CHR26_13080] | -
CDP-diacylglycerol synthetase (n-C18:0) | H+ + CTP + 1,2-dioctadecanoyl-sn-glycerol 3-phosphate → Diphosphate + CDP-1,2-dioctadecanoylglycerol | cytosol | 2.7.7.41 | G_PA14_17120 [CHR26_01740] | -
Phosphatidylglycerol synthase (n-C18:0) | Glycerol 3-phosphate + CDP-1,2-dioctadecanoylglycerol → H+ + CMP + Phosphatidylglycerophosphate (dioctadecanoyl, n-C18:0) | cytosol | 2.7.8.5 | G_PA14_30670 [CHR26_18315] | -
Phosphatidylglycerol phosphate phosphatase (n-C18:0) | H2O + Phosphatidylglycerophosphate (dioctadecanoyl, n-C18:0) → Phosphate + Phosphatidylglycerol (dioctadecanoyl, n-C18:0) | cytosol | 3.1.3.27 | G_PA14_11470 [CHR26_04805] | -
Phosphatidylserine syntase (n-C18:0) | L-Serine + CDP-1,2-dioctadecanoylglycerol → H+ + CMP + Phosphatidylserine (dioctadecanoyl, n-C18:0) | cytosol | 2.7.8.8 | G_PA14_62120 [CHR26_11895] | -
Phosphatidylserine decarboxylase (n-C18:0) | H+ + Phosphatidylserine (dioctadecanoyl, n-C18:0) → Phosphatidylethanolamine (dioctadecanoyl, n-C18:0) + CO2 | cytosol | 4.1.1.65 | G_PA14_65500 [CHR26_10280] | -
Acyl-(acyl carrier protein):phosphate acyltransferase (C18:1) | Phosphate + H+ + Cis-octadec-11-enoyl-[acyl-carrier protein] (n-C18:1) → Acyl carrier protein + Octadecanoyl-phosphate (n-C18:1) | cytosol | 2.3.1.15 | G_PA14_25670 [CHR26_00175] and G_PA14_25640 [CHR26_00190] | -
Acyl-phosphate:glycerol-3-phosphate acyltransferase (C18:1) | Octadecanoyl-phosphate (n-C18:1) + Glycerol 3-phosphate → Phosphate + H+ + 1-octadec-11-enoyl-sn-glycerol 3-phosphate | cytosol | 2.3.1.15 | G_PA14_07580 [CHR26_05535] | -
1-octadec-7-enoyl-sn-glycerol 3-phosphate O-acyltransferase (n-C18:1) | Cis-octadec-11-enoyl-[acyl-carrier protein] (n-C18:1) + 1-octadec-11-enoyl-sn-glycerol 3-phosphate → Acyl carrier protein + 1,2-dioctadec-11-enoyl-sn-glycerol 3-phosphate | cytosol | 2.3.1.51 | G_PA14_00060 [CHR26_07450] or G_PA14_56570 [CHR26_13080] | -
CDP-diacylglycerol synthetase (n-C18:1) | H+ + CTP + 1,2-dioctadec-11-enoyl-sn-glycerol 3-phosphate → Diphosphate + CDP-1,2-dioctadec-11-enoylglycerol | cytosol | 2.7.7.41 | G_PA14_17120 [CHR26_01740] | -
Phosphatidylglycerol synthase (n-C18:1) | Glycerol 3-phosphate + CDP-1,2-dioctadec-11-enoylglycerol → H+ + CMP + Phosphatidylglycerophosphate (dioctadec-11-enoyl, n-C18:1) | cytosol | 2.7.8.5 | G_PA14_30670 [CHR26_18315] | -
Phosphatidylglycerol phosphate phosphatase (n-C18:1) | H2O + Phosphatidylglycerophosphate (dioctadec-11-enoyl, n-C18:1) → Phosphate + Phosphatidylglycerol (dioctadec-11-enoyl, n-C18:1) | cytosol | 3.1.3.27 | G_PA14_11470 [CHR26_04805] | -
Phosphatidylserine syntase (n-C18:1) | L-Serine + CDP-1,2-dioctadec-11-enoylglycerol → H+ + CMP + Phosphatidylserine (dioctadec-11-enoyl, n-C18:1) | cytosol | 2.7.8.8 | G_PA14_62120 [CHR26_11895] | -
Phosphatidylserine decarboxylase (n-C18:1) | H+ + Phosphatidylserine (dioctadec-11-enoyl, n-C18:1) → Phosphatidylethanolamine (dioctadec-11-enoyl, n-C18:1) + CO2 | cytosol | 4.1.1.65 | G_PA14_65500 [CHR26_10280] | -
Phosphatidate phosphatase (n-C18:1) | H2O + 1,2-dioctadec-11-enoyl-sn-glycerol 3-phosphate → Phosphate + 1,2-Diacyl-sn-glycerol (dioctadec-11-enoyl, n-C18:1) | cytosol | - | - | -
Diacylglycerol kinase (n-C18:1) | ATP + 1,2-Diacyl-sn-glycerol (dioctadec-11-enoyl, n-C18:1) → ADP + H+ + 1,2-dioctadec-11-enoyl-sn-glycerol 3-phosphate | cytosol | 2.7.1.107 | G_PA14_17675 [CHR26_01550] | -
Diacylglycerol kinase (n-C12:0) | ATP + 1,2-Diacyl-sn-glycerol (didodecanoyl, n-C12:0) → ADP + H+ + 1,2-didodecanoyl-sn-glycerol 3-phosphate | cytosol | 2.7.1.107 | G_PA14_17675 [CHR26_01550] | -
Diacylglycerol kinase (n-C14:0) | ATP + 1,2-Diacyl-sn-glycerol (ditetradecanoyl, n-C14:0) → ADP + H+ + 1,2-ditetradecanoyl-sn-glycerol 3-phosphate | cytosol | 2.7.1.107 | G_PA14_17675 [CHR26_01550] | -
Diacylglycerol kinase (n-C14:1) | ATP + 1,2-Diacyl-sn-glycerol (ditetradec-7-enoyl, n-C14:1) → ADP + H+ + 1,2-ditetradec-7-enoyl-sn-glycerol 3-phosphate | cytosol | 2.7.1.107 | G_PA14_17675 [CHR26_01550] | -
Diacylglycerol kinase (n-C16:0) | ATP + 1,2-Diacyl-sn-glycerol (dihexadecanoyl, n-C16:0) → ADP + H+ + 1,2-dihexadecanoyl-sn-glycerol 3-phosphate | cytosol | 2.7.1.107 | G_PA14_17675 [CHR26_01550] | -
Diacylglycerol kinase (n-C18:0) | ATP + 1,2-Diacyl-sn-glycerol (dioctadecanoyl, n-C18:0) → ADP + H+ + 1,2-dioctadecanoyl-sn-glycerol 3-phosphate | cytosol | 2.7.1.107 | G_PA14_17675 [CHR26_01550] | -
Glycerophosphodiester phosphodiesterase (Glycerophosphocholine) | H2O + Sn-Glycero-3-phosphocholine → H+ + Glycerol 3-phosphate + Choline | cytosol | 3.1.4.2, 3.1.4.46 | G_PA14_25400 [CHR26_28865] | -
Glycerol-3-phosphate acyltransferase (C12:0) | Dodecanoyl-ACP (n-C12:0ACP) + Glycerol 3-phosphate → Acyl carrier protein + 1-dodecanoyl-sn-glycerol 3-phosphate | cytosol | 2.3.1.15 | G_PA14_16860 [CHR26_01845] | -
Glycerol-3-phosphate acyltransferase (C14:0) | Myristoyl-ACP (n-C14:0ACP) + Glycerol 3-phosphate → Acyl carrier protein + 1-tetradecanoyl-sn-glycerol 3-phosphate | cytosol | 2.3.1.15 | G_PA14_16860 [CHR26_01845] | -
Glycerol-3-phosphate acyltransferase (C14:1) | Cis-tetradec-7-enoyl-[acyl-carrier protein] (n-C14:1) + Glycerol 3-phosphate → Acyl carrier protein + 1-tetradec-7-enoyl-sn-glycerol 3-phosphate | cytosol | 2.3.1.15 | G_PA14_16860 [CHR26_01845] | -
Glycerol-3-phosphate acyltransferase (C16:0) | Palmitoyl-ACP (n-C16:0ACP) + Glycerol 3-phosphate → Acyl carrier protein + 1-hexadecanoyl-sn-glycerol 3-phosphate | cytosol | 2.3.1.15 | G_PA14_16860 [CHR26_01845] | -
Glycerol-3-phosphate acyltransferase (C16:1) | Cis-hexadec-9-enoyl-[acyl-carrier protein] (n-C16:1) + Glycerol 3-phosphate → Acyl carrier protein + 1-hexadec-9-enoyl-sn-glycerol 3-phosphate | cytosol | 2.3.1.15 | G_PA14_16860 [CHR26_01845] | -
Glycerol-3-phosphate acyltransferase (C18:0) | Octadecanoyl-ACP (n-C18:0ACP) + Glycerol 3-phosphate → Acyl carrier protein + 1-octadecanoyl-sn-glycerol 3-phosphate | cytosol | 2.3.1.15 | G_PA14_16860 [CHR26_01845] | -
Glycerol-3-phosphate acyltransferase (C18:1) | Cis-octadec-11-enoyl-[acyl-carrier protein] (n-C18:1) + Glycerol 3-phosphate → Acyl carrier protein + 1-octadec-11-enoyl-sn-glycerol 3-phosphate | cytosol | 2.3.1.15 | G_PA14_16860 [CHR26_01845] | -
Glycerophosphodiester phosphodiesterase (Glycerophosphoserine) | H2O + Glycerophosphoserine → H+ + L-Serine + Glycerol 3-phosphate | cytosol | 3.1.4.46 | G_PA14_25400 [CHR26_28865] | -
Glycerophosphodiester phosphodiesterase (Glycerophosphoglycerol) | H2O + Glycerophosphoglycerol → H+ + Glycerol + Glycerol 3-phosphate | cytosol | 3.1.4.46 | G_PA14_25400 [CHR26_28865] | -
Glycerophosphodiester phosphodiesterase (Glycerophosphoinositol) | H2O + Sn-Glycero-3-phospho-1-inositol → H+ + Myo-Inositol + Glycerol 3-phosphate | cytosol | 3.1.4.44, 3.1.4.46 | G_PA14_25400 [CHR26_28865] | -
Lysophospholipase L1 (2-acylglycerophosphotidate, n-C12:0) (periplasm) | H2O + 1-dodecanoyl-sn-glycerol 3-phosphate → H+ + Dodecanoate (n-C12:0) + Glycerol 3-phosphate | periplasm | 3.1.1.5, 3.1.2.- | G_PA14_27160 [CHR26_27400] | -
Lysophospholipase L1 (2-acylglycerophosphotidate, n-C14:0) (periplasm) | H2O + 1-tetradecanoyl-sn-glycerol 3-phosphate → H+ + Tetradecanoate (n-C14:0) + Glycerol 3-phosphate | periplasm | 3.1.1.5, 3.1.2.- | G_PA14_27160 [CHR26_27400] | -
Lysophospholipase L1 (2-acylglycerophosphotidate, n-C14:1) (periplasm) | H2O + 1-tetradec-7-enoyl-sn-glycerol 3-phosphate → H+ + Tetradecenoate (n-C14:1) + Glycerol 3-phosphate | periplasm | 3.1.1.5, 3.1.2.- | G_PA14_27160 [CHR26_27400] | -
Lysophospholipase L1 (2-acylglycerophosphotidate, n-C16:0) (periplasm) | H2O + 1-hexadecanoyl-sn-glycerol 3-phosphate → H+ + Hexadecanoate (n-C16:0) + Glycerol 3-phosphate | periplasm | 3.1.1.5, 3.1.2.- | G_PA14_27160 [CHR26_27400] | -
Lysophospholipase L1 (2-acylglycerophosphotidate, n-C16:1) (periplasm) | H2O + 1-hexadec-9-enoyl-sn-glycerol 3-phosphate → H+ + Hexadecenoate (n-C16:1) + Glycerol 3-phosphate | periplasm | 3.1.1.5, 3.1.2.- | G_PA14_27160 [CHR26_27400] | -
Lysophospholipase L1 (2-acylglycerophosphotidate, n-C18:0) (periplasm) | H2O + 1-octadecanoyl-sn-glycerol 3-phosphate → H+ + Octadecanoate (n-C18:0) + Glycerol 3-phosphate | periplasm | 3.1.1.5, 3.1.2.- | G_PA14_27160 [CHR26_27400] | -
Lysophospholipase L1 (2-acylglycerophosphotidate, n-C18:1) (periplasm) | H2O + 1-octadec-11-enoyl-sn-glycerol 3-phosphate → H+ + Octadecenoate (n-C18:1) + Glycerol 3-phosphate | periplasm | 3.1.1.5, 3.1.2.- | G_PA14_27160 [CHR26_27400] | -
Lysophospholipase L1 (2-acylglycerophosphoglycerol, n-C12:0) (periplasm) | H2O + 1-Acyl-sn-glycero-3-phosphoglycerol (n-C12:0) → H+ + Dodecanoate (n-C12:0) + Glycerophosphoglycerol | periplasm | 3.1.1.5, 3.1.2.- | G_PA14_27160 [CHR26_27400] | -
Lysophospholipase L2 (2-acylglycerophosphoethanolamine, n-C16:0) | H2O + 2-Acyl-sn-glycero-3-phosphoethanolamine (n-C16:0) → H+ + Hexadecanoate (n-C16:0) + Sn-Glycero-3-phosphoethanolamine | cytosol | 3.1.1.5 | G_PA14_21320 [CHR26_16070] | -
Glycerophosphodiester phosphodiesterase (Glycerophosphoethanolamine) | H2O + Sn-Glycero-3-phosphoethanolamine → H+ + Glycerol 3-phosphate + Ethanolamine | cytosol | 3.1.4.2, 3.1.4.46 | G_PA14_25400 [CHR26_28865] | -
Lysophospholipase L2 (2-acylglycerophosphoethanolamine, n-C18:0) | H2O + 2-Acyl-sn-glycero-3-phosphoethanolamine (n-C18:0) → H+ + Octadecanoate (n-C18:0) + Sn-Glycero-3-phosphoethanolamine | cytosol | 3.1.1.5 | G_PA14_21320 [CHR26_16070] | -
Phosphatidylglycerol phosphate phosphatase (periplasm, n-C14:0) | H2O + Phosphatidylglycerophosphate (didodecanoyl, n-C12:0) → Phosphate + Phosphatidylglycerol (didodecanoyl, n-C12:0) | periplasm | 3.1.3.27 | G_PA14_11470 [CHR26_04805] | -
Cardiolipin synthase (periplasmic, n-C12:0) | 2 Phosphatidylglycerol (didodecanoyl, n-C12:0) ⇌ Cardiolipin (tetradodecanoyl, n-C12:0) + Glycerol | periplasm | 2.7.8.- | G_PA14_71220 [CHR26_07985] or G_PA14_36690 [CHR26_25155] or G_PA14_70110 [CHR26_08415] | -
Cardiolipin hydrolase (periplasm, n-C12:0) | H2O + Cardiolipin (tetradodecanoyl, n-C12:0) → H+ + 1,2-didodecanoyl-sn-glycerol 3-phosphate + Phosphatidylglycerol (didodecanoyl, n-C12:0) | periplasm | - | - | -
Cardiolipin synthase (periplasmic, n-C14:0) | 2 Phosphatidylglycerol (ditetradecanoyl, n-C14:0) ⇌ Cardiolipin (tetratetradecanoyl, n-C14:0) + Glycerol | periplasm | 2.7.8.- | G_PA14_71220 [CHR26_07985] or G_PA14_36690 [CHR26_25155] or G_PA14_70110 [CHR26_08415] | -
Cardiolipin hydrolase (periplasm, n-C14:0) | H2O + Cardiolipin (tetratetradecanoyl, n-C14:0) → H+ + 1,2-ditetradecanoyl-sn-glycerol 3-phosphate + Phosphatidylglycerol (ditetradecanoyl, n-C14:0) | periplasm | - | - | -
Cardiolipin synthase (periplasmic, n-C14:1) | 2 Phosphatidylglycerol (ditetradec-7-enoyl, n-C14:1) ⇌ Cardiolipin (tetratetradec-7-enoyl, n-C14:1) + Glycerol | periplasm | 2.7.8.- | G_PA14_71220 [CHR26_07985] or G_PA14_36690 [CHR26_25155] or G_PA14_70110 [CHR26_08415] | -
Cardiolipin hydrolase (periplasm, n-C14:1) | H2O + Cardiolipin (tetratetradec-7-enoyl, n-C14:1) → H+ + 1,2-ditetradec-7-enoyl-sn-glycerol 3-phosphate + Phosphatidylglycerol (ditetradec-7-enoyl, n-C14:1) | periplasm | - | - | -
Cardiolipin synthase (periplasmic, n-C16:0) | 2 Phosphatidylglycerol (dihexadecanoyl, n-C16:0) ⇌ Cardiolipin (tetrahexadecanoyl, n-C16:0) + Glycerol | periplasm | 2.7.8.- | G_PA14_71220 [CHR26_07985] or G_PA14_36690 [CHR26_25155] or G_PA14_70110 [CHR26_08415] | -
Cardiolipin hydrolase (periplasm, n-C16:0) | H2O + Cardiolipin (tetrahexadecanoyl, n-C16:0) → H+ + Phosphatidylglycerol (dihexadecanoyl, n-C16:0) + 1,2-dihexadecanoyl-sn-glycerol 3-phosphate | periplasm | - | - | -
Phospholipase A2 (phosphatidylglycerol, n-C16:0) (periplasm) | H2O + Phosphatidylglycerol (dihexadecanoyl, n-C16:0) → H+ + Hexadecanoate (n-C16:0) + 1-Acyl-sn-glycero-3-phosphoglycerol (n-C16:0) | periplasm | - | - | -
Lysophospholipase L1 (2-acylglycerophosphoglycerol, n-C16:0) (periplasm) | H2O + 1-Acyl-sn-glycero-3-phosphoglycerol (n-C16:0) → H+ + Hexadecanoate (n-C16:0) + Glycerophosphoglycerol | periplasm | 3.1.1.5, 3.1.2.- | G_PA14_27160 [CHR26_27400] | -
Cardiolipin synthase (periplasmic, n-C16:1) | 2 Phosphatidylglycerol (dihexadec-9-enoyl, n-C16:1) ⇌ Cardiolipin (tetrahexadec-9-enoyl, n-C16:1) + Glycerol | periplasm | 2.7.8.- | G_PA14_71220 [CHR26_07985] or G_PA14_36690 [CHR26_25155] or G_PA14_70110 [CHR26_08415] | -
Cardiolipin hydrolase (periplasm, n-C16:1) | H2O + Cardiolipin (tetrahexadec-9-enoyl, n-C16:1) → H+ + 1,2-dihexadec-9-enoyl-sn-glycerol 3-phosphate + Phosphatidylglycerol (dihexadec-9-enoyl, n-C16:1) | periplasm | - | - | -
Cardiolipin synthase (periplasmic, n-C18:0) | 2 Phosphatidylglycerol (dioctadecanoyl, n-C18:0) ⇌ Cardiolipin (tetraoctadecanoyl, n-C18:0) + Glycerol | periplasm | 2.7.8.- | G_PA14_71220 [CHR26_07985] or G_PA14_36690 [CHR26_25155] or G_PA14_70110 [CHR26_08415] | -
Cardiolipin hydrolase (periplasm, n-C18:0) | H2O + Cardiolipin (tetraoctadecanoyl, n-C18:0) → H+ + 1,2-dioctadecanoyl-sn-glycerol 3-phosphate + Phosphatidylglycerol (dioctadecanoyl, n-C18:0) | periplasm | - | - | -
Cardiolipin synthase (periplasmic, n-C18:1) | 2 Phosphatidylglycerol (dioctadec-11-enoyl, n-C18:1) ⇌ Cardiolipin (tetraoctadec-11-enoyl, n-C18:1) + Glycerol | periplasm | 2.7.8.- | G_PA14_71220 [CHR26_07985] or G_PA14_36690 [CHR26_25155] or G_PA14_70110 [CHR26_08415] | -
Cardiolipin hydrolase (periplasm, n-C18:1) | H2O + Cardiolipin (tetraoctadec-11-enoyl, n-C18:1) → H+ + 1,2-dioctadec-11-enoyl-sn-glycerol 3-phosphate + Phosphatidylglycerol (dioctadec-11-enoyl, n-C18:1) | periplasm | - | - | -
Phosphatidylglycerol phosphate phosphatase (periplasm, n-C14:0) | H2O + Phosphatidylglycerophosphate (ditetradecanoyl, n-C14:0) → Phosphate + Phosphatidylglycerol (ditetradecanoyl, n-C14:0) | periplasm | 3.1.3.27 | G_PA14_11470 [CHR26_04805] | -
Phosphatidylglycerol phosphate phosphatase (periplasm, n-C14:1) | H2O + Phosphatidylglycerophosphate (ditetradec-7-enoyl, n-C14:1) → Phosphate + Phosphatidylglycerol (ditetradec-7-enoyl, n-C14:1) | periplasm | 3.1.3.27 | G_PA14_11470 [CHR26_04805] | -
Phosphatidylglycerol phosphate phosphatase (periplasm, n-C16:0) | H2O + Phosphatidylglycerophosphate (dihexadecanoyl, n-C16:0) → Phosphate + Phosphatidylglycerol (dihexadecanoyl, n-C16:0) | periplasm | 3.1.3.27 | G_PA14_11470 [CHR26_04805] | -
Phosphatidylglycerol phosphate phosphatase (periplasm, n-C16:1) | H2O + Phosphatidylglycerophosphate (dihexadec-9-enoyl, n-C16:1) → Phosphate + Phosphatidylglycerol (dihexadec-9-enoyl, n-C16:1) | periplasm | 3.1.3.27 | G_PA14_11470 [CHR26_04805] | -
Phosphatidylglycerol phosphate phosphatase (periplasm, n-C18:0) | H2O + Phosphatidylglycerophosphate (dioctadecanoyl, n-C18:0) → Phosphate + Phosphatidylglycerol (dioctadecanoyl, n-C18:0) | periplasm | 3.1.3.27 | G_PA14_11470 [CHR26_04805] | -
Phosphatidylglycerol phosphate phosphatase (periplasm, n-C18:1) | H2O + Phosphatidylglycerophosphate (dioctadec-11-enoyl, n-C18:1) → Phosphate + Phosphatidylglycerol (dioctadec-11-enoyl, n-C18:1) | periplasm | 3.1.3.27 | G_PA14_11470 [CHR26_04805] | -
Phospholipase A2 (phosphatidylethanolamine, n-C16:0) (periplasm) | H2O + Phosphatidylethanolamine (dihexadecanoyl, n-C16:0) → H+ + Hexadecanoate (n-C16:0) + 1-Acyl-sn-glycero-3-phosphoethanolamine (n-C16:0) | periplasm | - | - | -
Lysophospholipase L1 (2-acylglycerophosphoethanolamine, n-C16:0) (periplasm) | H2O + 1-Acyl-sn-glycero-3-phosphoethanolamine (n-C16:0) → H+ + Hexadecanoate (n-C16:0) + Sn-Glycero-3-phosphoethanolamine | periplasm | 3.1.1.5, 3.1.2.- | G_PA14_27160 [CHR26_27400] | -
Phospholipase A2 (phosphatidylethanolamine, n-C18:0) (periplasm) | H2O + Phosphatidylethanolamine (dioctadecanoyl, n-C18:0) → H+ + Octadecanoate (n-C18:0) + 1-Acyl-sn-glycero-3-phosphoethanolamine (n-C18:0) | periplasm | - | - | -
Lysophospholipase L1 (2-acylglycerophosphoethanolamine, n-C18:0) (periplasm) | H2O + 1-Acyl-sn-glycero-3-phosphoethanolamine (n-C18:0) → H+ + Octadecanoate (n-C18:0) + Sn-Glycero-3-phosphoethanolamine | periplasm | 3.1.1.5, 3.1.2.- | G_PA14_27160 [CHR26_27400] | -
sn-Glycerol-3-phosphate:NAD+ 2-oxidoreductase | H+ + Nicotinamide adenine dinucleotide - reduced + Dihydroxyacetone phosphate → Nicotinamide adenine dinucleotide + Glycerol 3-phosphate | cytosol | 1.1.1.94 | G_PA14_43640 [CHR26_17960] | -
Phospholipase A2 (phosphatidylethanolamine, n-C12:0) (periplasm) | H2O + Phosphatidylethanolamine (didodecanoyl, n-C12:0) → H+ + Dodecanoate (n-C12:0) + 1-Acyl-sn-glycero-3-phosphoethanolamine (n-C12:0) | periplasm | - | - | -
Lysophospholipase L1 (2-acylglycerophosphoethanolamine, n-C12:0) (periplasm) | H2O + 1-Acyl-sn-glycero-3-phosphoethanolamine (n-C12:0) → H+ + Dodecanoate (n-C12:0) + Sn-Glycero-3-phosphoethanolamine | periplasm | 3.1.1.5, 3.1.2.- | G_PA14_27160 [CHR26_27400] | -
Phospholipase A2 (phosphatidylethanolamine, n-C16:1) (periplasm) | H2O + Phosphatidylethanolamine (dihexadec-9enoyl, n-C16:1) → H+ + Hexadecenoate (n-C16:1) + 1-Acyl-sn-glycero-3-phosphoethanolamine (n-C16:1) | periplasm | - | - | -
Lysophospholipase L1 (2-acylglycerophosphoethanolamine, n-C16:1) (periplasm) | H2O + 1-Acyl-sn-glycero-3-phosphoethanolamine (n-C16:1) → H+ + Hexadecenoate (n-C16:1) + Sn-Glycero-3-phosphoethanolamine | periplasm | 3.1.1.5, 3.1.2.- | G_PA14_27160 [CHR26_27400] | -

Subsystem: Glycerophospholipid metabolism